One subsystem of GCA_030296915.1 (dienerlab/2026_strain_course), a genome-scale metabolic model of an organism or community that the file does not name: 11 reactions and 3 genes.

reaction | equation | compartment | EC | gene rule | PMID
L-Aspartate:2-oxoglutarate aminotransferase | 2-Oxoglutarate + L-Aspartate ⇌ L-Glutamate + Oxaloacetate | cytosol | 2.6.1.1, 2.6.1.57, 2.6.1.27 | AP028031_1_2245 or AP028031_1_2502 or AP028031_1_968 | -
L-Tryptophan:2-oxoglutarate aminotransferase | 2-Oxoglutarate + L-Tryptophan ⇌ L-Glutamate + Indolepyruvate | cytosol | 2.6.1.1, 2.6.1.57, 2.6.1.27 | AP028031_1_2245 or AP028031_1_2502 or AP028031_1_968 | -
L-Phenylalanine:2-oxoglutarate aminotransferase | 2-Oxoglutarate + L-Phenylalanine ⇌ L-Glutamate + Phenylpyruvate | cytosol | 2.6.1.1, 2.6.1.57, 2.6.1.27 | AP028031_1_2245 or AP028031_1_2502 or AP028031_1_968 | -
L-Tyrosine:2-oxoglutarate aminotransferase | 2-Oxoglutarate + L-Tyrosine ⇌ L-Glutamate + p-hydroxyphenylpyruvate | cytosol | 2.6.1.1, 2.6.1.57, 2.6.1.27 | AP028031_1_2245 or AP028031_1_2502 or AP028031_1_968 | -
L-Cysteine:2-oxoglutarate aminotransferase | 2-Oxoglutarate + L-Cysteine ⇌ L-Glutamate + Mercaptopyruvate | cytosol | 2.6.1.1, 2.6.1.57, 2.6.1.27 | AP028031_1_2245 or AP028031_1_2502 or AP028031_1_968 | -
L-Cysteate:2-oxoglutarate aminotransferase | 2-Oxoglutarate + L-Cysteate ⇌ L-Glutamate + 3-Sulfopyruvate | cytosol | 2.6.1.1, 2.6.1.57, 2.6.1.27 | AP028031_1_2245 or AP028031_1_2502 or AP028031_1_968 | -
3-Sulfino-L-alanine:2-oxoglutarate aminotransferase | 2-Oxoglutarate + 3-Sulfinoalanine ⇌ L-Glutamate + 3-Sulfinopyruvate | cytosol | 2.6.1.1, 2.6.1.57, 2.6.1.27 | AP028031_1_2245 or AP028031_1_2502 or AP028031_1_968 | -
5-Hydroxy-L-tryptophan:2-oxoglutarate aminotransferase | 2-Oxoglutarate + 5-Hydroxy-L-tryptophan ⇌ L-Glutamate + 5-Hydroxyindolepyruvate | cytosol | 2.6.1.1, 2.6.1.57, 2.6.1.27 | AP028031_1_2245 or AP028031_1_2502 or AP028031_1_968 | -
2-keto-4-methylthiobutyrate transamination | L-Glutamate + 4-methylthio 2-oxobutyrate ⇌ 2-Oxoglutarate + L-Methionine | cytosol | 2.6.1.1, 2.6.1.57, 2.6.1.27 | AP028031_1_2245 or AP028031_1_2502 or AP028031_1_968 | -
L-erythro-4-Hydroxyglutamate:2-oxoglutarate aminotransferase | 2-Oxoglutarate + (2S,4R)-2-amino-4-hydroxypentanedioate ⇌ L-Glutamate + (2R)-2-hydroxy-4-oxopentanedioate | cytosol | 2.6.1.1, 2.6.1.57, 2.6.1.27 | AP028031_1_2245 or AP028031_1_2502 or AP028031_1_968 | -
L-arogenate:2-oxoglutarate aminotransferase | Oxaloacetate + Pretyrosine ⇌ L-Aspartate + Prephenate | cytosol | 2.6.1.1, 2.6.1.57, 2.6.1.27 | AP028031_1_2245 or AP028031_1_2502 or AP028031_1_968 | -

Subsystem: L-phenylalanine degradation II (anaerobic)